One subsystem of AGORA 1.03 Ochrobactrum anthropi ATCC 49188, a genome-scale metabolic model of Ochrobactrum anthropi ATCC 49188: 14 reactions and 22 genes.

1. Erythrose 4-phosphate dehydrogenase, EC 1.2.1.72
   D-Erythrose 4-phosphate + H2O + NAD+ <=> 4-Phospho-D-erythronate + 2 H+ + NADH  (cytosol)
   Genes: 439375.7.peg.1242

2. Erythronate 4-phosphate (4per) dehydrogenase, EC 1.1.1.290
   4-Phospho-D-erythronate + NAD+ <=> H+ + NADH + 2-Oxo-3-hydroxy-4-phosphobutanoate  (cytosol)
   Genes: 439375.7.peg.10 or 439375.7.peg.1286 or 439375.7.peg.1445 or 439375.7.peg.3254 or 439375.7.peg.3908 or 439375.7.peg.4999

3. O-Phospho-4-hydroxy-L-threonine:2-oxoglutarate aminotransferase, EC 2.6.1.52
   L-glutamate(1-) + 2-Oxo-3-hydroxy-4-phosphobutanoate <=> 2-Oxoglutarate + O-Phospho-4-hydroxy-L-threonine  (cytosol)
   Genes: 439375.7.peg.2746 or 439375.7.peg.3247

4. 4-Hydroxy-L-threonine synthase, EC 4.2.3, 4.2.3.1
   H2O + O-Phospho-4-hydroxy-L-threonine => 4-Hydroxy-L-threonine + phosphate  (cytosol)
   Genes: g.1468.peg.4452 or g.1468.peg.4229

5. Pyridoxine 5-phosphate synthase
   1-deoxy-D-xylulose 5-phosphate + NAD+ + O-Phospho-4-hydroxy-L-threonine => CO2 + 2 H2O + H+ + NADH + Pyridoxine 5-phosphate + phosphate  (cytosol)
   Genes: 439375.7.peg.1911

6. Pyridoxine 5-Phosphate Oxidase
   O2 + Pyridoxine 5-phosphate => Hydrogen peroxide + Pyridoxal 5-phosphate  (cytosol)
   Genes: g.1468.peg.4626

7. pyridoxine 5-phosphate oxidase (anaerboic
   NAD+ + Pyridoxine 5-phosphate => H+ + NADH + Pyridoxal 5-phosphate  (cytosol)
   Genes: 439375.7.peg.568

8. NAD-dependent threonine 4-phosphate dehydrogenase
   NAD+ + O-Phospho-4-hydroxy-L-threonine <=> 2-Amino-3-oxo-4-phosphonooxybutyrate + H+ + NADH  (cytosol)
   Genes: (g.1468.peg.1260 or g.1468.peg.2398) or (g.1468.peg.2398 or g.1468.peg.1260)

9. 4-hydroxythreonine-4-phosphate dehydrogenase
   2-Amino-3-oxo-4-phosphonooxybutyrate + H+ => 3-Amino-2-oxopropyl phosphate + CO2  (cytosol)
   Genes: g.1468.peg.2398 or g.1468.peg.1260

10. pyridoxine 5-phosphate synthase
   3-Amino-2-oxopropyl phosphate + 1-deoxy-D-xylulose 5-phosphate => 2 H2O + H+ + Pyridoxine 5-phosphate + phosphate  (cytosol)
   Genes: g.1468.peg.1632

11. Pyridoxamine Kinase, EC 2.7.1.35
   ATP + Pyridoxamine => ADP + H+ + Pyridoxamine 5-phosphate  (cytosol)
   Genes: (g.1468.peg.216 or g.1468.peg.3542) or g.1468.peg.4309

12. Pyridoxamine 5-Phosphate Oxidase
   H2O + O2 + Pyridoxamine 5-phosphate => Hydrogen peroxide + Ammonium + Pyridoxal 5-phosphate  (cytosol)
   Genes: 439375.7.peg.568

13. Pyridoxal Kinase, EC 2.7.1.35
   ATP + Pyridoxal => ADP + H+ + Pyridoxal 5-phosphate  (cytosol)
   Genes: 439375.7.peg.1121 or 439375.7.peg.4310

14. Pyridoxine Kinase, EC 2.7.1.35
   ATP + Pyridoxine => ADP + H+ + Pyridoxine 5-phosphate  (cytosol)
   Genes: (g.1468.peg.216 or g.1468.peg.3542) or g.1468.peg.4309

Genes: g.1468.peg.4452, g.1468.peg.4229, g.1468.peg.2398, g.1468.peg.1260, 439375.7.peg.1242, 439375.7.peg.2746, 439375.7.peg.3247, g.1468.peg.4626, 439375.7.peg.568, 439375.7.peg.1911, g.1468.peg.1632, 439375.7.peg.10, 439375.7.peg.1286, 439375.7.peg.1445, 439375.7.peg.3254, 439375.7.peg.3908, 439375.7.peg.4999, g.1468.peg.216, g.1468.peg.3542, g.1468.peg.4309, 439375.7.peg.1121, 439375.7.peg.4310

Subsystem: Vitamin B6 metabolism